# Cardiolipin Biosynthesis CL(18:1(11Z)/18:1(9Z)/18:1(9Z)/16:0) (SMP0070508, PW071524)

Organism: Mus musculus
Category: Metabolic

## Summary
Cardiolipin (CL) is an important component of the inner mitochondrial membrane where it constitutes about 20% of the total lipid composition. It is essential for the optimal function of numerous enzymes that are involved in mitochondrial energy metabolism (Wikipedia). Cardiolipin biosynthesis occurs mainly in the mitochondria, but there also exists an alternative synthesis route for CDP-diacylglycerol that takes place in the endoplasmic reticulum. This second route may supplement this pathway. All membrane-localized enzymes are coloured dark green in the image. First, dihydroxyacetone phosphate (or glycerone phosphate) from glycolysis is used by the cytosolic enzyme glycerol-3-phosphate dehydrogenase [NAD(+)] to synthesize sn-glycerol 3-phosphate. Second, the mitochondrial outer membrane enzyme glycerol-3-phosphate acyltransferase esterifies an acyl-group to the sn-1 position of sn-glycerol 3-phosphate to form 1-acyl-sn-glycerol 3-phosphate (lysophosphatidic acid or LPA). Third, the enzyme 1-acyl-sn-glycerol-3-phosphate acyltransferase converts LPA into phosphatidic acid (PA or 1,2-diacyl-sn-glycerol 3-phosphate) by esterifying an acyl-group to the sn-2 position of the glycerol backbone. PA is then transferred to the inner mitochondrial membrane to continue cardiolipin synthesis. Fourth, magnesium-dependent phosphatidate cytidylyltransferase catalyzes the conversion of PA into CDP-diacylglycerol. Fifth, CDP-diacylglycerol--glycerol-3-phosphate 3-phosphatidyltransferase synthesizes phosphatidylglycerophosphate (PGP). Sixth, phosphatidylglycerophosphatase and protein-tyrosine phosphatase dephosphorylates PGP to form phosphatidylglycerol (PG). Last, cardiolipin synthase catalyzes the synthesis of cardiolipin by transferring a phosphatidyl group from a second CDP-diacylglycerol to PG. It requires a divalent metal cation cofactor.

## Proteins
Glycerol-3-phosphate acyltransferase 1, mitochondrial (Gpam, Q61586); Phosphatidylglycerophosphatase and protein-tyrosine phosphatase 1 (Ptpmt1, Q66GT5); CDP-diacylglycerol--glycerol-3-phosphate 3-phosphatidyltransferase, mitochondrial (Pgs1, Q8BHF7); Phosphatidate cytidylyltransferase 2 (Cds2, Q99L43); 1-acyl-sn-glycerol-3-phosphate acyltransferase epsilon (Agpat5, Q9D1E8); Cardiolipin synthase (CMP-forming) (Crls1, Q80ZM8); Glycerol-3-phosphate dehydrogenase [NAD(+)], cytoplasmic (Gpd1, P13707)

## Metabolites
CDP-DG(18:1(11Z)/18:1(9Z)); CDP-DG(18:1(9Z)/16:0); CL(18:1(11Z)/18:1(9Z)/18:1(9Z)/16:0); Coenzyme A; Cytidine monophosphate; Cytidine triphosphate; Dihydroxyacetone phosphate; Glycerol 3-phosphate; Hydrogen Ion; LPA(18:1(11Z)/0:0); NAD; NADH; Oleoyl-CoA; PA(18:1(11Z)/18:1(9Z)); PG(18:1(11Z)/18:1(9Z)); PGP(18:1(11Z)/18:1(9Z)); Phosphate; Pyrophosphate; Water; cis-Vaccenoyl-CoA

## Steps
1. NADH + Dihydroxyacetone phosphate + Hydrogen Ion => NAD + Glycerol 3-phosphate; catalyst: Glycerol-3-phosphate dehydrogenase [NAD(+)], cytoplasmic (Gpd1)
2. Glycerol 3-phosphate + cis-Vaccenoyl-CoA => Coenzyme A + LPA(18:1(11Z)/0:0); catalyst: Glycerol-3-phosphate acyltransferase 1, mitochondrial (Gpam)
3. Oleoyl-CoA + LPA(18:1(11Z)/0:0) => Coenzyme A + PA(18:1(11Z)/18:1(9Z)); catalyst: 1-acyl-sn-glycerol-3-phosphate acyltransferase epsilon (Agpat5)
4. Transport: PA(18:1(11Z)/18:1(9Z)) [Mitochondrial Outer Membrane] => PA(18:1(11Z)/18:1(9Z)) [Mitochondrial Inner Membrane]
5. Cytidine triphosphate + PA(18:1(11Z)/18:1(9Z)) => CDP-DG(18:1(11Z)/18:1(9Z)) + Pyrophosphate; catalyst: Phosphatidate cytidylyltransferase 2 (Cds2); EC 2.7.7.41
6. CDP-DG(18:1(11Z)/18:1(9Z)) + Glycerol 3-phosphate => Cytidine monophosphate + PGP(18:1(11Z)/18:1(9Z)); catalyst: CDP-diacylglycerol--glycerol-3-phosphate 3-phosphatidyltransferase, mitochondrial (Pgs1); EC 2.7.8.5
7. PGP(18:1(11Z)/18:1(9Z)) + Water => PG(18:1(11Z)/18:1(9Z)) + Phosphate; catalyst: Phosphatidylglycerophosphatase and protein-tyrosine phosphatase 1 (Ptpmt1)
8. CDP-DG(18:1(9Z)/16:0) + PG(18:1(11Z)/18:1(9Z)) => CL(18:1(11Z)/18:1(9Z)/18:1(9Z)/16:0) + Cytidine monophosphate; catalyst: Cardiolipin synthase (CMP-forming) (Crls1)

## Linked pathways
Glycolysis via Dihydroxyacetone phosphate